Model Exported from COBRA Toolbox (emilpaulitz/PCM): MetaCyc:L-citrulline biosynthesis
Organism: an organism or community that the file does not name
12 reactions and 6 genes.

1. L-glutamine amidohydrolase (R00256_EXP_1), EC 1.4.7.1, 2.6.1.85, 6.3.4.2, 6.3.5.5
   H2O, water + Glutamine + 2.9571 prot_G00567 -> Glutamate + Ammonia  (chloroplast)
   Genes: ATAre_2_2G28020

2. L-ornithine:2-oxo-acid aminotransferase (reversible) (R00667_REV), EC 2.6.1.13
   Glutamate + L-glutamic + 0.448082 prot_standard -> alpha-Ketoglutarate, 2-Oxoglutarate + L-Ornithine + H+, proton  (chloroplast)
   Note: Evidence and GPR from Uniprot or BRENDA

3. L-ornithine:2-oxo-acid aminotransferase (R00667), EC 2.6.1.13
   alpha-Ketoglutarate, 2-Oxoglutarate + L-Ornithine + H+, proton + 0.448082 prot_standard -> Glutamate + L-glutamic  (chloroplast)
   Note: Evidence and GPR from Uniprot or BRENDA

4. (spontaneous) (R03314)
   L-glutamic -> H2O, water + H+, proton + (S)-1-pyrroline-5-carboxylate  (chloroplast)

5. L-glutamine amidohydrolase (R00256_EXP_2), EC 1.4.7.1, 2.6.1.85, 6.3.4.2, 6.3.5.5
   H2O, water + Glutamine + 5.08203 prot_G00511 -> Glutamate + Ammonia  (chloroplast)
   Genes: ATAre_2_2G40050

6. L-glutamine amidohydrolase (R00256_EXP_3), EC 1.4.7.1, 2.6.1.85, 6.3.4.2, 6.3.5.5
   H2O, water + Glutamine + 5.05549 prot_G01383 -> Glutamate + Ammonia  (chloroplast)
   Genes: ATAre_2_5G13040

7. L-glutamine amidohydrolase (R00256_EXP_4), EC 1.4.7.1, 2.6.1.85, 6.3.4.2, 6.3.5.5
   H2O, water + Glutamine + 6.92521 prot_G01264 -> Glutamate + Ammonia  (chloroplast)
   Genes: ATAre_2_5G51770

8. L-arginine amidinohydrolase (R00551), EC 3.5.3.1
   H2O, water + L-Arginine + 0.00931979 prot_Q9ZPF5 -> L-Ornithine + Urea  (chloroplast)
   Genes: At4g08870
   Note: Imported from aragem model, gpr from Uniprot

9. L-arginine amidinohydrolase (reversible) (R00551_REV), EC 3.5.3.1
   L-Ornithine + Urea + 0.00931979 prot_Q9ZPF5 -> H2O, water + L-Arginine  (chloroplast)
   Genes: At4g08870
   Note: Imported from aragem model, gpr from Uniprot

10. (spontaneous) (reversible) (R03314_REV)
   H2O, water + H+, proton + (S)-1-pyrroline-5-carboxylate -> L-glutamic  (chloroplast)

11. Carbamoyl-phosphate:L-ornithine carbamoyltransferase (R01398), EC 2.1.3.3
   L-Ornithine + Carbamoyl phosphate + 0.0126741 prot_G00142 -> Orthophosphate + L-Citrulline  (chloroplast)
   Genes: ATAre_2_1G67110

12. Carbamoyl-phosphate:L-ornithine carbamoyltransferase (reversible) (R01398_REV), EC 2.1.3.3
   Orthophosphate + L-Citrulline + 0.105617 prot_G00142 -> L-Ornithine + Carbamoyl phosphate  (chloroplast)
   Genes: ATAre_2_1G67110

Genes: ATAre_2_2G28020, ATAre_2_2G40050, ATAre_2_5G13040, ATAre_2_5G51770, At4g08870, ATAre_2_1G67110